EMBL GEMs Sporobacter termitidis DSM 10068: Pyrimidine catabolism
Organism: Sporobacter termitidis DSM 10068
3 reactions and 3 genes.
The model file names no subsystems; reactions are grouped by the subsystem or pathway that their identifiers have in BiGG, VMH, KEGG or MetaCyc, so a group may be only a fragment of its pathway.

- 5,6-dihydrouracil + H2O => H+ + N-Carbamoyl-beta-alanine in the cytosol. Dihydropyrimidinase (5,6-dihydrouracil) (EC 3.5.2.2), encoded by WP_073076857.1.
- 2 H+ + H2O + N-Carbamoyl-beta-alanine => Beta-Alanine + CO2 + Ammonium in the cytosol. B-ureidopropionase (EC 3.5.1.6), encoded by WP_073079657.1.
- 5,6-dihydrouracil + NADP+ <=> H+ + NADPH + Uracil in the cytosol. Dihydrouracil dehydrogenase (NADP) (EC 1.3.1.2), encoded by WP_073079654.1.